A KEGG organism pathway
Organism: Clostridium botulinum H04402 065 (Prokaryotes > Bacteria > Clostridia > Clostridium)
Derived from the reference map by orthology, which does not show that the pathway is active here.

Interactions and regulation (reference wiring, genes placed by orthology)
* Key: -> activation, -| inhibition, => induced expression, =| repressed expression, --- binding, -+- dissociation, ..> indirect effect, -/- lost interaction, ... state change.
* H04402_02827 [cheA] -> H04402_01071 [cheY]/H04402_02825 [cheY]; H04402_02829 [cheB]; H04402_01771 [cheV] (phosphorylation)
* H04402_02829 [cheB] -> H04402_00416 [mcp] group (H04402_00416 [mcp], H04402_00455 [mcp], H04402_00583 [mcp], H04402_00767 [mcp], H04402_00785 [mcp], H04402_01421 [mcp], H04402_01592 [mcp], H04402_01625 [mcp], H04402_01768 [mcp], H04402_01932 [mcp], H04402_02027 [mcp], H04402_02496 [mcp], H04402_02885 [mcp], H04402_02891 [mcp], H04402_02908 [mcp], H04402_03300 [mcp]) (demethylation, inhibition)
* H04402_00416 [mcp] group -> the complex of H04402_02824 [cheW]/H04402_02831 [cheW] + H04402_02827 [cheA]
* H04402_01071 [cheY]/H04402_02825 [cheY] ..> the complex of H04402_02822 [fliN] + H04402_02823 [fliM] + H04402_02757 [fliG]
* H04402_01071 [cheY]/H04402_02825 [cheY] -+- H04402_02826 [cheC]
* H04402_02826 [cheC] --- H04402_02830 [cheD]
* H04402_02830 [cheD] -> H04402_00416 [mcp] group
* the complex of H04402_02822 [fliN] + H04402_02823 [fliM] + H04402_02757 [fliG] ..> the complex of H04402_02239 [motA]/H04402_02747 [motA] + H04402_02238 [motB]/H04402_02746 [motB]
* H04402_02828 [cheR] -> H04402_00416 [mcp] group (methylation, inhibition)
* H04402_01782 [cheX] -| H04402_01071 [cheY]/H04402_02825 [cheY] (dephosphorylation)
* H04402_02822 [fliN] -| H04402_01071 [cheY]/H04402_02825 [cheY] (dephosphorylation)

Genes
* H04402_00416: methyl-accepting chemotaxis protein [K03406]
* H04402_00455: methyl-accepting chemotaxis protein [K03406]
* H04402_00583: methyl-accepting chemotaxis protein [K03406]
* H04402_00767: methyl-accepting chemotaxis protein [K03406]
* H04402_00785: methyl-accepting chemotaxis protein [K03406]
* H04402_01421: methyl-accepting chemotaxis protein [K03406]
* H04402_01592: methyl-accepting chemotaxis protein [K03406]
* H04402_01625: methyl-accepting chemotaxis protein [K03406]
* H04402_01768: methyl-accepting chemotaxis protein [K03406]
* H04402_01932: methyl-accepting chemotaxis protein [K03406]
* H04402_02027: methyl-accepting chemotaxis protein [K03406]
* H04402_02496: methyl-accepting chemotaxis protein [K03406]
* H04402_02885: methyl-accepting chemotaxis protein [K03406]
* H04402_02891: methyl-accepting chemotaxis protein [K03406]
* H04402_02908: methyl-accepting chemotaxis protein [K03406]
* H04402_03300: methyl-accepting chemotaxis protein [K03406]
* H04402_02827: signal transduction histidine kinase CheA [K03407; EC 2.7.13.3]
* H04402_02824: positive regulator of CheA protein activity (CheW) [K03408]
* H04402_02831: positive regulator of CheA protein activity (CheW) [K03408]
* H04402_01071: response regulator receiver [K03413]
* H04402_02825: chemotaxis regulator-transmits chemoreceptor signals to flagelllar motor components CheY [K03413]
* H04402_02826: chemotaxis protein CheC--inhibitor of MCP methylation [K03410]
* H04402_01782: chemotaxis protein CheX [K03409]
* H04402_02829: chemotaxis response regulator protein-glutamate methylesterase CheB [K03412; EC 3.1.1.61, 3.5.1.44]
* H04402_01771: chemotaxis protein CheV [K03415]
* H04402_02830: chemotaxis protein CheD [K03411; EC 3.5.1.44]
* H04402_02828: chemotaxis protein methyltransferase CheR [K00575; EC 2.1.1.80]
* H04402_02757: flagellar motor switch protein FliG [K02410]
* H04402_02823: flagellar motor switch protein FliM [K02416]
* H04402_02822: flagellar motor switch protein FliN [K02417]
* H04402_02239: flagellar motor rotation protein MotA [K02556]
* H04402_02747: flagellar motor rotation protein MotA [K02556]
* H04402_02238: flagellar motor rotation protein MotB [K02557]
* H04402_02746: flagellar motor rotation protein MotB [K02557]

This pathway is Bacterial chemotaxis - Clostridium botulinum H04402 065.
KEGG pathway cbj02030
Class: Cellular Processes > Cell motility

Chemotaxis is the process by which cells sense chemical gradients in their environment and then move towards more favorable conditions. In chemotaxis, events at the receptors control autophosphorylation of the CheA histidine kinase, and the phosphohistidine is the substrate for the response regulator CheY, which catalyzes the transfer of the phosphoryl group to a conserved aspartate. The resulting CheY-P can interact with the switch mechanism in the motor. This interaction causes a change in behavior, such as in direction or speed of rotation of flagella.
